gluconeogenesis II (Methanobacterium thermoautotrophicum) in Lactiplantibacillus plantarum WCFS1
Subsystem of LPL_RA11 (Devlin-Moyer/macaw), a genome-scale metabolic model of Lactiplantibacillus plantarum WCFS1. It holds 6 reactions and 8 genes.

1. D-fructose-1,6-bisphosphate D-glyceraldehyde-3-phosphate-lyase (glycerone-phosphate-forming);fructose-bisphosphate aldolase;fructose bisphosphate aldolase;fructose-1,6-bisphosphate aldolase;fructose-1,6-biphosphate aldolase;fructose-1,6-phosphate aldolase (F16ALDOLASE-RXN), EC 4.1.2.13
   fructose 1,6-bisphosphate <=> glycerone phosphate + D-glyceraldehyde 3-phosphate  (system)
   Genes: lp_0330

2. triosephosphate isomerase;triose-phosphate isomerase;D-glyceraldehyde-3-phosphate aldose-ketose-isomerase;triose phosphate isomerase (TRIOSEPISOMERIZATION-RXN), EC 5.3.1.1
   D-glyceraldehyde 3-phosphate <=> glycerone phosphate  (system)
   Genes: lp_0791

3. phosphoglucose isomerase;glucose-6-phosphate isomerase;Glucose-6-phosphate isomerase;glucose 6-phosphate isomerase;phosphohexose isomerase (PGLUCISOM-RXN), EC 5.3.1.9
   D-glucose-6-phosphate <=> beta-D-fructofuranose 6-phosphate  (system)
   Genes: lp_2502

4. enolase;phosphoglycerate enolase;phosphopyruvate hydratase (2PGADEHYDRAT-RXN), EC 4.2.1.11
   2-phospho-D-glycerate <=> phosphoenolpyruvate + H2O  (system)
   Genes: lp_0792 or lp_1920

5. pyruvate kinase (PEPDEPHOS-RXN), EC 2.7.1.40
   ADP + phosphoenolpyruvate + H+ => ATP + pyruvate  (system)
   Genes: lp_1897

6. pyruvate carboxylase (PYRUVATE-CARBOXYLASE-RXN), EC 6.4.1.1
   ATP + hydrogencarbonate + pyruvate => ADP + oxaloacetate + H+ + phosphate  (system)
   Genes: lp_0590 or lp_2136

Genes: lp_0791, lp_0330, lp_0590, lp_2136, lp_2502, lp_0792, lp_1920, lp_1897